Methane metabolism in Lacticaseibacillus rhamnosus
Subsystem of Lactobacillus rhamnosus strain BPL15 (Tjmoutinho/Lactobacillus), a genome-scale metabolic model of Lacticaseibacillus rhamnosus. It holds 3 reactions and 8 genes.
The model file names no subsystems; reactions are grouped by the subsystem or pathway that their identifiers have in BiGG, VMH, KEGG or MetaCyc, so a group may be only a fragment of its pathway.

- ATP + D-fructose-6-phosphate ⇌ ADP + H+ + D-fructose-1,6-bisphosphate in the cytosol. ATP:D-fructose-6-phosphate 1-phosphotransferase (EC 2.7.1.11), encoded by 47715__SBML_DOTwSBML_DOT__peg_._2374 or 47715__SBML_DOTwSBML_DOT__peg_._2521.
- H2O + D-fructose-1,6-bisphosphate → Phosphate + D-fructose-6-phosphate in the cytosol. D-Fructose-1,6-bisphosphate 1-phosphohydrolase (EC 3.1.3.11), encoded by 47715__SBML_DOTwSBML_DOT__peg_._1726 or 47715__SBML_DOTwSBML_DOT__peg_._2520.
- D-fructose-1,6-bisphosphate ⇌ Glycerone-phosphate + Glyceraldehyde3-phosphate in the cytosol. D-fructose-1,6-bisphosphate D-glyceraldehyde-3-phosphate-lyase (glycerone-phosphate-forming) (EC 4.1.2.13), encoded by 47715__SBML_DOTwSBML_DOT__peg_._287 or 47715__SBML_DOTwSBML_DOT__peg_._360 or 47715__SBML_DOTwSBML_DOT__peg_._398 or 47715__SBML_DOTwSBML_DOT__peg_._630.

Genes: 47715__SBML_DOTwSBML_DOT__peg_._2374, 47715__SBML_DOTwSBML_DOT__peg_._2521, 47715__SBML_DOTwSBML_DOT__peg_._1726, 47715__SBML_DOTwSBML_DOT__peg_._2520, 47715__SBML_DOTwSBML_DOT__peg_._287, 47715__SBML_DOTwSBML_DOT__peg_._360, 47715__SBML_DOTwSBML_DOT__peg_._398, 47715__SBML_DOTwSBML_DOT__peg_._630